Organism: Mus musculus
Category: Metabolic
Propagated by homology from PW020616

Description
A triglyceride (TG, triacylglycerol, TAG, or triacylglyceride) is an ester derived from glycerol and three fatty acids. Triglycerides are the main constituents of body fat in humans and other animals, as well as vegetable fat. They are also present in the blood to enable the bidirectional transference of adipose fat and blood glucose from the liver, and are a major component of human skin oils. (Wikipedia) De novo biosynthesis of triglycerides is also known as the phosphatidic acid pathway, and it is mainly associated with the liver and adipose tissue. All membrane-localized enzymes are coloured dark green in the image. First, dihydroxyacetone phosphate (or glycerone phosphate) from glycolysis is used by the cytosolic enzyme glycerol-3-phosphate dehydrogenase [NAD(+)] to synthesize sn-glycerol 3-phosphate. Second, the mitochondrial outer membrane enzyme glycerol-3-phosphate acyltransferase esterifies an acyl-group to the sn-1 position of sn-glycerol 3-phosphate to form 1-acyl-sn-glycerol 3-phosphate (lysophosphatidic acid or LPA). The next three steps are localized to the endoplasmic reticulum membrane. The enzyme 1-acyl-sn-glycerol-3-phosphate acyltransferase converts LPA into phosphatidic acid (1,2-diacyl-sn-glycerol 3-phosphate) by esterifying an acyl-group to the sn-2 position of the glycerol backbone. Next, magnesium-dependent phosphatidate phosphatase catalyzes the conversion of phosphatidic acid into diacylglycerol. Last, the enzyme diacylglycerol O-acyltransferase synthesizes triacylglycerol from diacylglycerol and a fatty acyl-CoA.

Reactions among these elements
1. Dihydroxyacetone phosphate + NADH => Glycerol 3-phosphate + NAD; enzyme: Glycerol-3-phosphate dehydrogenase [NAD(+)], cytoplasmic (Gpd1)
2. Docosanoyl-CoA + Glycerol 3-phosphate => Coenzyme A + LysoPA(22:0/0:0); enzyme: Glycerol-3-phosphate acyltransferase (Gpam)
3. LysoPA(22:0/0:0) + Gondoyl-CoA => Coenzyme A + PA(22:0/20:1(11Z)); enzyme: 1-Acyl-sn-glycerol-3-phosphate acyltransferase
4. PA(22:0/20:1(11Z)) + Water => DG(22:0/20:1(11Z)/0:0) + Phosphate; enzyme: Phosphatidate phosphatase
5. DG(22:0/20:1(11Z)/0:0) + Docosahexaenoyl-CoA => TG(22:0/20:1(11Z)/22:6(4Z,7Z,10Z,13Z,16Z,19Z)) + Coenzyme A; enzyme: Diacylglycerol O-acyltransferase

Proteins
Glycerol-3-phosphate dehydrogenase [NAD(+)], cytoplasmic (Gpd1, P13707)

Metabolites
Coenzyme A; DG(22:0/20:1(11Z)/0:0); Dihydroxyacetone phosphate; Docosahexaenoyl-CoA; Docosanoyl-CoA; Glycerol 3-phosphate; Gondoyl-CoA; Hydrogen Ion; LysoPA(22:0/0:0); NAD; NADH; PA(22:0/20:1(11Z)); Phosphate; TG(22:0/20:1(11Z)/22:6(4Z,7Z,10Z,13Z,16Z,19Z)); Water

Pathway: De Novo Triacylglycerol Biosynthesis TG(22:0/20:1(11Z)/22:6(4Z,7Z,10Z,13Z,16Z,19Z)) (PW135800)